Achromobacter xylosoxidans GCA_001298795.1 (cristalzucsd/Achromobacter_xylosoxidans): Reactions with no subsystem
Organism: Achromobacter xylosoxidans
19 reactions and 9 genes.

1. Superoxide dismutase, EC 1.15.1.1
   2 H+ + 2 Superoxide anion => O2 + Hydrogen peroxide  (periplasm)
   Genes: G_CUJ75061__46__1 or G_CUJ75061__46__1 or G_CUI56876__46__1 or G_CUI86721__46__1

2. DsbC:glutathione thiotransferase
   Protein disulfide isomerase II (oxidized) + 2 Reduced glutathione => Protein disulfide isomerase II (reduced) + Oxidized glutathione  (periplasm)
   Genes: G_CUJ06266__46__1

3. NADH peroxidase, EC 1.11.1.1
   H+ + Hydrogen peroxide + NADH => NAD+ + 2 H2O  (cytoplasm)
   Genes: G_CUJ12733__46__1

4. Aminopeptidase
   H2O + L alanylglycine <=> L-Alanine + Glycine  (cytoplasm)

5. E. coli biomass objective function (iML1515) - core - with 75.37 GAM estimate
   0.000714625 10-Formyltetrahydrofolate [cytoplasm] + 0.000714625 Pyridoxal 5'-phosphate [cytoplasm] + 0.000492846 Two disacharide linked murein units, tripeptide crosslinked tetrapeptide (A2pm->D-ala) (middle of chain) [periplasm] + 0.192098 L-Threonine [cytoplasm] + 0.000714625 Reduced glutathione [cytoplasm] + 0.000714625 Thiamine diphosphate [cytoplasm] + 0.000255337 Nickel [cytoplasm] + 0.000546247 Manganese [cytoplasm] + 2.24322e-05 Molybdopterin guanine dinucleotide [cytoplasm] + 0.000714625 Siroheme [cytoplasm] + 0.279582 L-Serine [cytoplasm] + 0.176177 CTP [cytoplasm] + 0.000894083 Acetyl-CoA [cytoplasm] + 0.237993 L-Arginine [cytoplasm] + 0.315858 L-Aspartate [cytoplasm] + 0.00109567 Two linked disacharide tripeptide murein units (uncrosslinked, middle of chain) [periplasm] + 0.000714625 5-Methyltetrahydrofolate [cytoplasm] + 0.00586762 NAD+ [cytoplasm] + 0.00685773 Magnesium [cytoplasm] + 0.438244 L-Methionine [cytoplasm] + 0.010287 Ammonium [cytoplasm] + 0.000714625 Chorismate [cytoplasm] + 0.000269566 Zinc [cytoplasm] + 0.000714625 Ubiquinol-8 [cytoplasm] + 0.550902 L-Tyrosine [cytoplasm] + 0.0116256 L-Cysteine [cytoplasm] + 0.000714625 S-Adenosyl-L-methionine [cytoplasm] + 0.280834 L-Tryptophan [cytoplasm] + 0.111063 L-Lysine [cytoplasm] + 75.4606 ATP [cytoplasm] + 0.000714625 5,6,7,8-Tetrahydrofolate [cytoplasm] + 0.0197853 DTTP [cytoplasm] + 0.126409 Phosphatidylethanolamine (dihexadecanoyl, n-C16:0) [periplasm] + 0.0303372 Phosphatidylglycerol (dihexadecanoyl, n-C16:0) [periplasm] + 0.302691 Glycogen [cytoplasm] + 0.0417704 DCTP [cytoplasm] + 0.00842653 Cardiolipin (tetrahexadecanoyl, n-C16:0) [periplasm] + 0.000282021 Cardiolipin (tetraoctadec-11-enoyl, n-C18:1) [periplasm] + 0.00423127 Phosphatidylethanolamine (dioctadec-11-enoyl, n-C18:1) [periplasm] + 1.97629e-05 Co2+ [cytoplasm] + 0.0834495 UTP [cytoplasm] + 0.154303 Potassium [cytoplasm] + 0.00530832 Fe2+ [cytoplasm] + 0.0197611 DATP [cytoplasm] + 0.00143246 NADP+ [cytoplasm] + 0.169985 L-Glutamate [cytoplasm] + 0.385286 L-Isoleucine [cytoplasm] + 0.000714625 Heme O [cytoplasm] + 0.00438347 Two linked disacharide tetrapeptide murein units (uncrosslinked, middle of chain) [periplasm] + 0.0839953 L-Glutamine [cytoplasm] + 0.00101551 Phosphatidylglycerol (dioctadec-11-enoyl, n-C18:1) [periplasm] + 0.00617235 Iron (Fe3+) [cytoplasm] + 2.24322e-05 Molybdopterin cytosine dinucleotide [cytoplasm] + 0.166992 L-Alanine [cytoplasm] + 0.537977 L-Phenylalanine [cytoplasm] + 0.000714625 5,10-Methylenetetrahydrofolate [cytoplasm] + 0.000560476 Copper [cytoplasm] + 0.000176253 Undecaprenyl diphosphate [cytoplasm] + 0.0152015 KDO(2)-lipid IV(A) [extracellular] + 70.457 H2O [cytoplasm] + 0.00411464 Calcium [cytoplasm] + 0.0813022 Glycine [cytoplasm] + 9.93425e-05 Malonyl CoA [cytoplasm] + 0.00443805 Two disacharide linked murein units, tetrapeptide corsslinked tetrapeptide (A2pm->D-ala) (middle of chain) [periplasm] + 0.00411464 Chloride [cytoplasm] + 0.00802618 Phosphatidylethanolamine (dihexadec-9enoyl, n-C16:1) [periplasm] + 0.00822014 L-Histidine [cytoplasm] + 2.05534e-05 [2Fe-2S] iron-sulfur cluster [cytoplasm] + 0.000714625 Riboflavin [cytoplasm] + 0.00192628 Phosphatidylglycerol (dihexadec-9-enoyl, n-C16:1) [periplasm] + 0.00342926 Sulfate [cytoplasm] + 0.106617 Putrescine [cytoplasm] + 0.17603 GTP [cytoplasm] + 6.4092e-06 Biotin [cytoplasm] + 0.000714625 Protoheme [cytoplasm] + 0.00107354 NADPH [cytoplasm] + 0.241178 L-Valine [cytoplasm] + 0.319096 L-Proline [cytoplasm] + 5.53361e-06 Molybdate [cytoplasm] + 0.000205534 [4Fe-4S] iron-sulfur cluster [cytoplasm] + 0.000144207 NADH [cytoplasm] + 0.00184585 CoA [cytoplasm] + 0.192098 L-Asparagine [cytoplasm] + 0.315858 L-Leucine [cytoplasm] + 0.00054824 Three disacharide linked murein units (tetrapeptide crosslinked tetrapeptide (A2pm->D-ala) & tetrapeptide corsslinked tetrapeptide (A2pm->D-ala)) (middle of chain) [periplasm] + 0.0417354 DGTP [cytoplasm] + 0.000714625 FAD [cytoplasm] + 0.000314051 Succinyl-CoA [cytoplasm] + 0.000535079 Cardiolipin (tetrahexadec-9-enoyl, n-C16:1) [periplasm] => 75.3772 H+ [cytoplasm] + 75.3772 ADP [cytoplasm] + 75.3741 Phosphate [cytoplasm] + 0.642056 Diphosphate [cytoplasm]

6. Aminopeptidase
   H2O + Ala Gln <=> L-Glutamine + L-Alanine  (cytoplasm)

7. Aminopeptidase
   H2O + Ala L glu L <=> L-Glutamate + L-Alanine  (cytoplasm)

8. Aminopeptidase
   H2O + Ala His <=> L-Alanine + L-Histidine  (cytoplasm)

9. Aminopeptidase
   H2O + Ala Leu <=> L-Alanine + L-Leucine  (cytoplasm)

10. Aminopeptidase
   H2O + Ala L Thr L <=> L-Threonine + L-Alanine  (cytoplasm)

11. Aminopeptidase
   H2O + Met L ala L <=> L-Methionine + L-Alanine  (cytoplasm)

12. E. coli biomass objective function (iML1515) - WT - with 75.37 GAM estimate
   0.000223 10-Formyltetrahydrofolate [cytoplasm] + 0.000223 Pyridoxal 5'-phosphate [cytoplasm] + 0.000605 Two disacharide linked murein units, tripeptide crosslinked tetrapeptide (A2pm->D-ala) (middle of chain) [periplasm] + 0.246506 L-Threonine [cytoplasm] + 0.000223 Adenosylcobalamin [cytoplasm] + 0.000223 Reduced glutathione [cytoplasm] + 0.000223 Thiamine diphosphate [cytoplasm] + 0.000307 Nickel [cytoplasm] + 0.000658 Manganese [cytoplasm] + 7e-06 Molybdopterin guanine dinucleotide [cytoplasm] + 0.000223 Siroheme [cytoplasm] + 0.209684 L-Serine [cytoplasm] + 0.129799 CTP [cytoplasm] + 0.000279 Acetyl-CoA [cytoplasm] + 0.28742 L-Arginine [cytoplasm] + 0.234232 L-Aspartate [cytoplasm] + 0.001345 Two linked disacharide tripeptide murein units (uncrosslinked, middle of chain) [periplasm] + 0.000223 5-Methyltetrahydrofolate [cytoplasm] + 0.001787 NAD+ [cytoplasm] + 0.008253 Magnesium [cytoplasm] + 0.149336 L-Methionine [cytoplasm] + 0.012379 Ammonium [cytoplasm] + 0.000223 Chorismate [cytoplasm] + 0.000324 Zinc [cytoplasm] + 0.000223 Ubiquinol-8 [cytoplasm] + 0.133993 L-Tyrosine [cytoplasm] + 0.088988 L-Cysteine [cytoplasm] + 0.000223 S-Adenosyl-L-methionine [cytoplasm] + 0.055234 L-Tryptophan [cytoplasm] + 0.333448 L-Lysine [cytoplasm] + 75.5522 ATP [cytoplasm] + 0.000223 5,6,7,8-Tetrahydrofolate [cytoplasm] + 0.024805 DTTP [cytoplasm] + 0.044164 Phosphatidylethanolamine (dihexadecanoyl, n-C16:0) [periplasm] + 0.010599 Phosphatidylglycerol (dihexadecanoyl, n-C16:0) [periplasm] + 0.154187 Glycogen [cytoplasm] + 0.025612 DCTP [cytoplasm] + 0.002944 Cardiolipin (tetrahexadecanoyl, n-C16:0) [periplasm] + 0.00118 Cardiolipin (tetraoctadec-11-enoyl, n-C18:1) [periplasm] + 0.008151 Core oligosaccharide lipid A [extracellular] + 0.017704 Phosphatidylethanolamine (dioctadec-11-enoyl, n-C18:1) [periplasm] + 2.4e-05 Co2+ [cytoplasm] + 0.140101 UTP [cytoplasm] + 0.18569 Potassium [cytoplasm] + 0.006388 Fe2+ [cytoplasm] + 0.024805 DATP [cytoplasm] + 0.000112 NADP+ [cytoplasm] + 0.255712 L-Glutamate [cytoplasm] + 0.006744 Spermidine [cytoplasm] + 0.282306 L-Isoleucine [cytoplasm] + 0.000223 Heme O [cytoplasm] + 0.005381 Two linked disacharide tetrapeptide murein units (uncrosslinked, middle of chain) [periplasm] + 0.255712 L-Glutamine [cytoplasm] + 0.004249 Phosphatidylglycerol (dioctadec-11-enoyl, n-C18:1) [periplasm] + 0.007428 Iron (Fe3+) [cytoplasm] + 7e-06 Molybdopterin cytosine dinucleotide [cytoplasm] + 0.499149 L-Alanine [cytoplasm] + 0.180021 L-Phenylalanine [cytoplasm] + 0.000223 5,10-Methylenetetrahydrofolate [cytoplasm] + 0.000223 2-Demethylmenaquinol 8 [cytoplasm] + 0.000674 Copper [cytoplasm] + 3e-06 Lipoate (protein bound) [cytoplasm] + 5.5e-05 Undecaprenyl diphosphate [cytoplasm] + 70.0288 H2O [cytoplasm] + 0.004952 Calcium [cytoplasm] + 0.595297 Glycine [cytoplasm] + 3.1e-05 Malonyl CoA [cytoplasm] + 0.005448 Two disacharide linked murein units, tetrapeptide corsslinked tetrapeptide (A2pm->D-ala) (middle of chain) [periplasm] + 0.000223 Menaquinol 8 [cytoplasm] + 0.004952 Chloride [cytoplasm] + 0.03435 Phosphatidylethanolamine (dihexadec-9enoyl, n-C16:1) [periplasm] + 0.092056 L-Histidine [cytoplasm] + 2.5e-05 [2Fe-2S] iron-sulfur cluster [cytoplasm] + 0.000223 Riboflavin [cytoplasm] + 0.008244 Phosphatidylglycerol (dihexadec-9-enoyl, n-C16:1) [periplasm] + 0.004126 Sulfate [cytoplasm] + 0.03327 Putrescine [cytoplasm] + 0.209121 GTP [cytoplasm] + 2e-06 Biotin [cytoplasm] + 0.000223 Protoheme [cytoplasm] + 0.000335 NADPH [cytoplasm] + 0.411184 L-Valine [cytoplasm] + 0.214798 L-Proline [cytoplasm] + 7e-06 Molybdate [cytoplasm] + 0.000248 [4Fe-4S] iron-sulfur cluster [cytoplasm] + 4.5e-05 NADH [cytoplasm] + 0.000168 CoA [cytoplasm] + 0.234232 L-Asparagine [cytoplasm] + 0.437778 L-Leucine [cytoplasm] + 0.000223 Enterochelin [cytoplasm] + 0.000673 Three disacharide linked murein units (tetrapeptide crosslinked tetrapeptide (A2pm->D-ala) & tetrapeptide corsslinked tetrapeptide (A2pm->D-ala)) (middle of chain) [periplasm] + 0.025612 DGTP [cytoplasm] + 0.000223 FAD [cytoplasm] + 9.8e-05 Succinyl-CoA [cytoplasm] + 0.00229 Cardiolipin (tetrahexadec-9-enoyl, n-C16:1) [periplasm] => 75.3772 H+ [cytoplasm] + 75.3772 ADP [cytoplasm] + 75.3732 Phosphate [cytoplasm] + 0.749831 Diphosphate [cytoplasm]

13. Aminopeptidase
   H2O + Gly Met <=> L-Methionine + Glycine  (cytoplasm)

14. Aminopeptidase
   H2O + Gly Gln <=> L-Glutamine + Glycine  (cytoplasm)

15. DsbD reductase
   Fused thiol:disulfide interchange protein (oxidized) + Reduced thioredoxin => Fused thiol:disulfide interchange protein (reduced) + Oxidized thioredoxin  (cytoplasm)
   Genes: G_CUJ73446__46__1 and G_CUJ64296__46__1

16. Glutaredoxin reductase, EC 1.8.4.2
   2 Reduced glutathione + Glutaredoxin (oxidized) => Glutaredoxin (reduced) + Oxidized glutathione  (cytoplasm)
   Genes: G_CUJ64296__46__1

17. DsbG:glutathione thiotransferase
   Periplasmic disulfide isomerase/thiol-disulphide oxidase (oxidized) + 2 Reduced glutathione => Oxidized glutathione + Periplasmic disulfide isomerase/thiol-disulphide oxidase (reduced)  (periplasm)
   Genes: G_CUI92754__46__1

18. Pyruvate oximation
   Pyruvate + H+ + Hydroxylamine => H2O + Pyruvic oxime  (periplasm)
   Genes: none (spontaneous)

19. Pyruvic oxime dioxygenase
   O2 + Pyruvic oxime => Pyruvate + 2 H+ + Nitrite  (periplasm)
   Genes: G_CUJ34099__46__1

Genes: G_CUJ75061__46__1, G_CUI56876__46__1, G_CUI86721__46__1, G_CUJ06266__46__1, G_CUJ12733__46__1, G_CUJ73446__46__1, G_CUJ64296__46__1, G_CUI92754__46__1, G_CUJ34099__46__1